Path2Models BMID000000142637: Tyrosine metabolism
Organism: Streptomyces sp. PAMC26508
12 reactions and 14 genes.
The model assigns no subsystems; reactions are grouped by the KEGG pathway of their KEGG reaction, so a group may be only a fragment of its pathway. Arrows are two-way because the pipeline did not curate directions.

- 2 H(+) + succinate(2-) + NADPH <-> 4-oxobutanoate + H2O + NADP(+) in the intracellular. Succinate-semialdehyde:NADP+ oxidoreductase (EC 1.2.1.16, 1.2.1.79), encoded by F750_0573 or F750_4346.
- 2 H(+) + NADH(2-) + succinate(2-) <-> 4-oxobutanoate + H2O + NAD(+) in the intracellular. Succinate-semialdehyde:NAD+ oxidoreductase (EC 1.2.1.16, 1.2.1.24), encoded by F750_0573 or F750_4346.
- 3,4-dihydroxyphenylethyleneglycol + NAD(+) <-> H(+) + NADH(2-) + 3,4-dihydroxymandelaldehyde in the intracellular. 3,4-dihydroxyphenylethyleneglycol:NAD+ oxidoreductase (EC 1.1.1.1), encoded by F750_6111 or F750_6374.
- H(+) + NADH(2-) + (4-hydroxyphenyl)acetaldehyde <-> 2-(4-hydroxyphenyl)ethanol + NAD(+) in the intracellular. 4-Hydroxyphenylethanol:NAD+ oxidoreductase (EC 1.1.1.1, 1.1.1.90), encoded by F750_0449.
- 3-maleylpyruvate <-> 3-fumarylpyruvate in the intracellular. 3-Maleylpyruvate cis-trans-isomerase (EC 5.2.1.2, 5.2.1.4), encoded by F750_1810.
- H(+) + 4-maleylacetoacetate <-> homogentisate + dioxygen in the intracellular. Homogentisate:oxygen 1,2-oxidoreductase (decyclizing) (EC 1.13.11.5), encoded by F750_1523 or F750_7027.
- CO(2) + homogentisate <-> 3-(4-hydroxyphenyl)pyruvate + dioxygen in the intracellular. 4-Hydroxyphenylpyruvate:oxygen oxidoreductase (hydroxylating,decarboxylating) (EC 1.13.11.27), encoded by F750_2753.
- 2-oxoglutarate + L-tyrosine zwitterion <-> 3-(4-hydroxyphenyl)pyruvate + L-glutamate in the intracellular. L-tyrosine:2-oxoglutarate aminotransferase (EC 2.6.1.1, 2.6.1.5, 2.6.1.57, 2.6.1.9), encoded by F750_1912 or F750_3628.
- H(+) + H2O + dioxygen + L-tyrosine zwitterion <-> H(+) + NH4(+) + 3-(4-hydroxyphenyl)pyruvate + hydrogen peroxide in the intracellular. L-Tyrosine:oxygen oxidoreductase (deaminating) (EC 1.4.3.2), encoded by F750_1912 or F750_3628.
- pyruvate + L-tyrosine zwitterion <-> 3-(4-hydroxyphenyl)pyruvate + L-alanine zwitterion in the intracellular. L-tyrosine:pyruvate aminotransferase (EC 2.6.1.58), encoded by F750_1912 or F750_3628.
- (3E)-5-oxopent-3-ene-1,2,5-tricarboxylate <-> 5-Carboxy-2-oxohept-3-enedioate in the intracellular. 5-Carboxymethyl-2-hydroxymuconate delta2,delta4-2-oxo,delta3-isomerase (EC 5.3.3.10), encoded by F750_2072.
- H2O + 4-fumarylacetoacetate(2-) <-> H(+) + acetoacetate + fumarate(2-) in the intracellular. 4-fumarylacetoacetate fumarylhydrolase (EC 3.7.1.2), encoded by F750_4195 or F750_7025.

Genes: F750_2753, F750_0573, F750_4346, F750_6111, F750_6374, F750_1810, F750_1523, F750_7027, F750_2072, F750_0449, F750_1912, F750_3628, F750_4195, F750_7025